Pathway: Biosynthesis of secondary metabolites - Bacillus paramobilis (part 2 of 2)
KEGG pathway bpam01110
Organism: Bacillus paramobilis (Prokaryotes > Bacteria > Bacilli > Bacillus)
Projected from a reference pathway through KEGG orthologs, so not all of it need apply to this organism.
Only part of this genome's gene assignments is listed here.

Further reactions:
- L-Arogenate <=> L-Phenylalanine. L-Arogenate <=> L-Phenylalanine + H2O + CO2 (R00691, EC 4.2.1.51). Catalysed by prephenate dehydratase: pheA.
- trans,trans-Farnesyl diphosphate <=> di-trans,poly-cis-Undecaprenyl diphosphate. trans,trans-Farnesyl diphosphate + 8 Isopentenyl diphosphate <=> di-trans,poly-cis-Undecaprenyl diphosphate + 8 Diphosphate (R06447, EC 2.5.1.31). Catalysed by undecaprenyl diphosphate synthase: uppS (AABL52_08385).
- Acetyl-CoA <=> Malonyl-CoA. ATP + Acetyl-CoA + HCO3- <=> ADP + Orthophosphate + Malonyl-CoA (R00742, EC 6.4.1.2). Catalysed by acetyl-CoA carboxylase carboxyl transferase subunit beta: accD (AABL52_04530); acetyl-CoA carboxylase biotin carboxyl carrier protein: accB (AABL52_06525).
- Malonyl-CoA <=> Dodecanoyl-[acyl-carrier protein]. Malonyl-CoA + Acetyl-CoA <=> Dodecanoyl-[acyl-carrier protein] (R11671). Catalysed by 3-oxoacyl-[acyl-carrier protein] reductase: AABL52_10840; enoyl-[acyl-carrier protein] reductase I: fabI (AABL52_20755).
- L-Aspartate <=> Oxaloacetate. L-Aspartate + 2-Oxoglutarate <=> Oxaloacetate + L-Glutamate (R00355, EC 2.6.1.1). Catalysed by aspartate aminotransferase: aspB.
- Oxaloacetate <=> Phosphoenolpyruvate. ATP + Oxaloacetate <=> ADP + Phosphoenolpyruvate + CO2 (R00341, EC 4.1.1.49). Catalysed by phosphoenolpyruvate carboxykinase (ATP): pckA (AABL52_03655).
- Heptaprenylglycerol <=> Diacetylheptaprenylglycerol. Heptaprenylglycerol + 2 Acetyl-CoA <=> Diacetylheptaprenylglycerol + 2 CoA (R12701, EC 2.3.1.-). Catalysed by heptaprenylglycerol acetyltransferase: AABL52_01780.
- Pyruvate <=> Acetyl-CoA. Pyruvate + CoA + NAD+ <=> Acetyl-CoA + CO2 + NADH + H+ (R00209, EC 1.2.1.104). Catalysed by pyruvate dehydrogenase E1 component subunit alpha: pdhA (AABL52_07620); pyruvate dehydrogenase E1 component subunit beta: pdhB (AABL52_07625); dihydrolipoyl dehydrogenase: lpdA.
- Pyruvate <=> Acetyl-CoA. 2 Reduced ferredoxin + Acetyl-CoA + CO2 + 2 H+ <=> 2 Oxidized ferredoxin + Pyruvate + CoA (R01196, EC 1.2.7.11). Catalysed by 2-oxoglutarate/2-oxoacid ferredoxin oxidoreductase subunit alpha: AABL52_08630.
- L-Tyrosine <=> 3-(4-Hydroxyphenyl)pyruvate. L-Tyrosine + 2-Oxoglutarate <=> 3-(4-Hydroxyphenyl)pyruvate + L-Glutamate (R00734, EC 2.6.1.1, 2.6.1.9). Catalysed by aspartate aminotransferase: aspB; histidinol-phosphate aminotransferase: hisC.
- Dimethylallyl diphosphate <=> tRNA containing 6-isopentenyladenosine. Dimethylallyl diphosphate + tRNA adenine <=> Diphosphate + tRNA containing 6-isopentenyladenosine (R01122, EC 2.5.1.75). Catalysed by tRNA dimethylallyltransferase: miaA (AABL52_08970).
- 2-Oxoglutarate <=> Succinyl-CoA. 2 Reduced ferredoxin + Succinyl-CoA + CO2 + 2 H+ <=> 2 Oxidized ferredoxin + 2-Oxoglutarate + CoA (R01197, EC 1.2.7.11, 1.2.7.3). Catalysed by 2-oxoglutarate/2-oxoacid ferredoxin oxidoreductase subunit alpha: AABL52_08630.
- 2-Oxoglutarate <=> Succinyl-CoA. 2-Oxoglutarate + CoA + NAD+ <=> Succinyl-CoA + CO2 + NADH + H+ (R08549, EC 1.2.1.105). Catalysed by 2-oxoglutarate dehydrogenase E1 component: odhA (AABL52_20560); dihydrolipoyl dehydrogenase: lpdA; 2-oxoglutarate dehydrogenase E2 component (dihydrolipoamide succinyltransferase): odhB (AABL52_20565).
- L-Glutamate <=> L-Glutamyl 5-phosphate. ATP + L-Glutamate <=> ADP + L-Glutamyl 5-phosphate (R00239, EC 2.7.2.11). Catalysed by glutamate 5-kinase: proB (AABL52_12470).
- N-Acetyl-L-glutamate <=> N-Acetyl-L-glutamate 5-phosphate. ATP + N-Acetyl-L-glutamate <=> ADP + N-Acetyl-L-glutamate 5-phosphate (R02649, EC 2.7.2.8). Catalysed by acetylglutamate kinase: argB (AABL52_06795).
- Uroporphyrinogen I <=> Coproporphyrinogen I. Uroporphyrinogen I <=> Coproporphyrinogen I + 4 CO2 (R04972, EC 4.1.1.37). Catalysed by uroporphyrinogen decarboxylase: hemE.
- Coproporphyrinogen III <=> Coproporphyrin III. Coproporphyrinogen III + 3 Oxygen <=> Coproporphyrin III + 3 Hydrogen peroxide (R04178, EC 1.3.3.15). Catalysed by protoporphyrinogen/coproporphyrinogen III oxidase: hemY.
- Heme <=> Heme O. Heme + H2O + trans,trans-Farnesyl diphosphate <=> Heme O + Diphosphate (R07411, EC 2.5.1.141). Catalysed by heme o synthase: ctaB (AABL52_07770).
- L-Serine <=> Pyruvate. L-Serine <=> Pyruvate + Ammonia (R00220, EC 4.3.1.19). Catalysed by threonine dehydratase: tdcB (AABL52_15090), ilvA (AABL52_17850).
- O-Phospho-L-serine <=> 3-Phosphonooxypyruvate. O-Phospho-L-serine + 2-Oxoglutarate <=> 3-Phosphonooxypyruvate + L-Glutamate (R04173, EC 2.6.1.52). Catalysed by phosphoserine aminotransferase: serC (AABL52_11290).
- L-Cystathionine <=> L-Homocysteine. L-Cystathionine + H2O <=> L-Homocysteine + Ammonia + Pyruvate (R01286, EC 4.4.1.13). Catalysed by cysteine-S-conjugate beta-lyase: metC (AABL52_06155).
- L-Homocysteine <=> L-Methionine. 5-Methyltetrahydrofolate + L-Homocysteine <=> Tetrahydrofolate + L-Methionine (R00946, EC 2.1.1.13). Catalysed by 5-methyltetrahydrofolate--homocysteine methyltransferase: metH (AABL52_06170).
- 2-(2'-Methylthio)ethylmalic acid <=> 3-(2'-Methylthio)ethylmalic acid (R08620, EC 4.2.1.170). Catalysed by 3-isopropylmalate/(R)-2-methylmalate dehydratase large subunit: leuC.
- 2-Oxo-5-methylthiopentanoic acid <=> Homomethionine. 2-Oxo-5-methylthiopentanoic acid + L-Amino acid <=> Homomethionine + 2-Oxo acid (R08622, EC 2.6.1.-). Catalysed by branched-chain amino acid aminotransferase: ilvE.
- L-Homocysteine <=> L-Methionine. 5-Methyltetrahydropteroyltri-L-glutamate + L-Homocysteine <=> Tetrahydropteroyltri-L-glutamate + L-Methionine (R04405, EC 2.1.1.14). Catalysed by 5-methyltetrahydropteroyltriglutamate--homocysteine methyltransferase: metE (AABL52_07455).
- 2-Phospho-D-glycerate <=> Phosphoenolpyruvate. 2-Phospho-D-glycerate <=> Phosphoenolpyruvate + H2O (R00658, EC 4.2.1.11). Catalysed by enolase 1/2/3: eno (AABL52_01905).
- 2-Phospho-D-glycerate <=> 3-Phospho-D-glycerate (R01518, EC 5.4.2.12). Catalysed by 2,3-bisphosphoglycerate-independent phosphoglycerate mutase: gpmI (AABL52_01900).
- Ammonia <=> L-Glutamine. L-Glutamine + H2O <=> L-Glutamate + Ammonia (R00256, EC 3.5.1.2, 6.3.5.5). Catalysed by glutaminase: glsA (AABL52_24605); carbamoyl-phosphate synthase large subunit: carB; phosphoribosylformylglycinamidine synthase subunit PurQ / glutaminase: purQ (AABL52_25355).
- L-Proline <=> (S)-1-Pyrroline-5-carboxylate. L-Proline + NAD+ <=> (S)-1-Pyrroline-5-carboxylate + NADH + H+ (R01248, EC 1.5.1.2). Catalysed by pyrroline-5-carboxylate reductase: proI (AABL52_06765), proC (AABL52_12465), proC (AABL52_25950).
- L-Proline <=> (S)-1-Pyrroline-5-carboxylate. L-Proline + NADP+ <=> (S)-1-Pyrroline-5-carboxylate + NADPH + H+ (R01251, EC 1.5.1.2). Catalysed by pyrroline-5-carboxylate reductase: proI, proC.
- ATP + Glycerol <=> ADP + sn-Glycerol 3-phosphate (R00847, EC 2.7.1.30). Catalysed by glycerol kinase: glpK (AABL52_21680).
- Links Triacylglycerol and 1,2-Diacyl-sn-glycerol. Triacylglycerol + H2O <=> 1,2-Diacyl-sn-glycerol + Fatty acid (R02250, EC 3.1.1.3). Catalysed by triacylglycerol lipase: AABL52_14370.
- Phosphatidylcholine <=> 1,2-Diacyl-sn-glycerol. Phosphatidylcholine + H2O <=> 1,2-Diacyl-sn-glycerol + Choline phosphate (R01312, EC 3.1.4.3). Catalysed by phospholipase C: cerA (AABL52_23670).
- Phosphatidylethanolamine <=> 1,2-Diacyl-sn-glycerol. Phosphatidylethanolamine + H2O <=> 1,2-Diacyl-sn-glycerol + Ethanolamine phosphate (R02052, EC 3.1.4.3). Catalysed by phospholipase C: cerA.
- ADP <=> ATP. ATP + NDP <=> ADP + Nucleoside triphosphate (R00331, EC 2.7.4.6). Catalysed by nucleoside-diphosphate kinase: ndk (AABL52_19295).
- L-Ornithine <=> L-Glutamate 5-semialdehyde. L-Ornithine + 2-Oxoglutarate <=> L-Glutamate 5-semialdehyde + L-Glutamate (R00667, EC 2.6.1.13). Catalysed by ornithine--oxo-acid transaminase: rocD (AABL52_21095).
- N-Acetyl-L-glutamate 5-semialdehyde <=> N-Acetyl-L-glutamate 5-phosphate. N-Acetyl-L-glutamate 5-semialdehyde + Orthophosphate + NADP+ <=> N-Acetyl-L-glutamate 5-phosphate + NADPH + H+ (R03443, EC 1.2.1.38). Catalysed by N-acetyl-gamma-glutamyl-phosphate reductase: argC (AABL52_06785).
- sn-Glycerol 3-phosphate <=> Glycerone phosphate. sn-Glycerol 3-phosphate + FAD <=> Glycerone phosphate + FADH2 (R00848, EC 1.1.5.3). Catalysed by glycerol-3-phosphate dehydrogenase: glpD (AABL52_21675).
- D-Fructose 6-phosphate <=> D-Fructose 1,6-bisphosphate. ATP + D-Fructose 6-phosphate <=> ADP + D-Fructose 1,6-bisphosphate (R00756, EC 2.7.1.11). Catalysed by 6-phosphofructokinase 1: pfkA (AABL52_04540).
- D-Glyceraldehyde 3-phosphate <=> Glycerone phosphate (R01015, EC 5.3.1.1). Catalysed by triosephosphate isomerase (TIM): tpiA (AABL52_01895).
- D-Glyceraldehyde 3-phosphate <=> 3-Phospho-D-glyceroyl phosphate. D-Glyceraldehyde 3-phosphate + Orthophosphate + NAD+ <=> 3-Phospho-D-glyceroyl phosphate + NADH + H+ (R01061, EC 1.2.1.12, 1.2.1.59). Catalysed by glyceraldehyde 3-phosphate dehydrogenase (phosphorylating): gap (AABL52_01885); glyceraldehyde-3-phosphate dehydrogenase (NAD(P)+) (phosphorylating): AABL52_04620.
- D-Glyceraldehyde 3-phosphate <=> 3-Phospho-D-glyceroyl phosphate. D-Glyceraldehyde 3-phosphate + Orthophosphate + NADP+ <=> 3-Phospho-D-glyceroyl phosphate + NADPH + H+ (R01063, EC 1.2.1.59). Catalysed by glyceraldehyde-3-phosphate dehydrogenase (NAD(P)+) (phosphorylating): AABL52_04620.
- D-Glyceraldehyde 3-phosphate + D-Fructose 6-phosphate <=> D-Erythrose 4-phosphate + D-Xylulose 5-phosphate. D-Fructose 6-phosphate + D-Glyceraldehyde 3-phosphate <=> D-Erythrose 4-phosphate + D-Xylulose 5-phosphate (R01067, EC 2.2.1.1). Catalysed by transketolase: tkt (AABL52_09210).
- D-Glyceraldehyde 3-phosphate + Sedoheptulose 7-phosphate <=> D-Xylulose 5-phosphate + D-Ribose 5-phosphate. Sedoheptulose 7-phosphate + D-Glyceraldehyde 3-phosphate <=> D-Ribose 5-phosphate + D-Xylulose 5-phosphate (R01641, EC 2.2.1.1). Catalysed by transketolase: tkt.
- D-Ribose 5-phosphate <=> D-Ribulose 5-phosphate (R01056, EC 5.3.1.6). Catalysed by ribose 5-phosphate isomerase A: rpiA (AABL52_13450); ribose 5-phosphate isomerase B: rpiB (AABL52_00945).
- D-Glyceraldehyde 3-phosphate + Sedoheptulose 7-phosphate <=> D-Erythrose 4-phosphate + D-Fructose 6-phosphate. Sedoheptulose 7-phosphate + D-Glyceraldehyde 3-phosphate <=> D-Erythrose 4-phosphate + D-Fructose 6-phosphate (R08575, EC 2.2.1.2). Catalysed by transaldolase: fsa (AABL52_10605), fsa (AABL52_23700).
- D-Fructose 6-phosphate <=> D-Fructose 1,6-bisphosphate. D-Fructose 1,6-bisphosphate + H2O <=> D-Fructose 6-phosphate + Orthophosphate (R00762, EC 3.1.3.11). Catalysed by fructose-1,6-bisphosphatase II: glpX (AABL52_00865), glpX (AABL52_02630).
- 2-Oxoadipate <=> Glutaryl-CoA. 2-Oxoadipate + CoA + NAD+ <=> Glutaryl-CoA + CO2 + NADH + H+ (R01933, EC 1.2.1.-). Catalysed by dihydrolipoyl dehydrogenase: lpdA; 2-oxoglutarate dehydrogenase E2 component (dihydrolipoamide succinyltransferase): odhB.
- Indole <=> L-Tryptophan. L-Serine + Indole <=> L-Tryptophan + H2O (R00674, EC 4.2.1.20). Catalysed by tryptophan synthase alpha chain: trpA.
- S-Adenosyl-L-methionine <=> S-Adenosylmethioninamine. S-Adenosyl-L-methionine + H+ <=> S-Adenosylmethioninamine + CO2 (R00178, EC 4.1.1.50). Catalysed by S-adenosylmethionine decarboxylase: speD (AABL52_01520), speD (AABL52_04625).
- 2,3,4,5-Tetrahydrodipicolinate <=> N-Acetyl-L-2-amino-6-oxopimelate. 2,3,4,5-Tetrahydrodipicolinate + Acetyl-CoA + H2O <=> N-Acetyl-L-2-amino-6-oxopimelate + CoA (R04364, EC 2.3.1.89). Catalysed by tetrahydrodipicolinate N-acetyltransferase: dapD (AABL52_07575).
- L-Arginine <=> Urea + L-Ornithine. L-Arginine + H2O <=> L-Ornithine + Urea (R00551, EC 3.5.3.1). Catalysed by arginase: rocF (AABL52_26140).
- L-Arginine <=> Agmatine. L-Arginine <=> Agmatine + CO2 (R00566, EC 4.1.1.19). Catalysed by arginine decarboxylase: speA (AABL52_07685).
- Agmatine <=> Putrescine. Agmatine + H2O <=> Putrescine + Urea (R01157, EC 3.5.3.11). Catalysed by agmatinase: speB (AABL52_00690).
- Isocitrate <=> Oxalosuccinate. Isocitrate + NADP+ <=> Oxalosuccinate + NADPH + H+ (R01899, EC 1.1.1.42). Catalysed by isocitrate dehydrogenase: icd (AABL52_04570).
- Oxalosuccinate <=> 2-Oxoglutarate. Oxalosuccinate <=> 2-Oxoglutarate + CO2 (R00268, EC 1.1.1.42). Catalysed by isocitrate dehydrogenase: icd.
- (S)-Malate <=> Fumarate. (S)-Malate <=> Fumarate + H2O (R01082, EC 4.2.1.2). Catalysed by fumarate hydratase, class I: fumA (AABL52_24670); fumarate hydratase, class II: fumC (AABL52_18285).
- beta-D-Glucose 6-phosphate <=> D-Glucono-1,5-lactone 6-phosphate. beta-D-Glucose 6-phosphate + NADP+ <=> D-Glucono-1,5-lactone 6-phosphate + NADPH + H+ (R02736, EC 1.1.1.363, 1.1.1.49). Catalysed by glucose-6-phosphate 1-dehydrogenase: zwf (AABL52_10595).
- D-Glucono-1,5-lactone 6-phosphate <=> 6-Phospho-D-gluconate. D-Glucono-1,5-lactone 6-phosphate + H2O <=> 6-Phospho-D-gluconate (R02035, EC 3.1.1.31). Catalysed by 6-phosphogluconolactonase: AABL52_10615.
- 6-Phospho-D-gluconate <=> D-Ribulose 5-phosphate. 6-Phospho-D-gluconate + NADP+ <=> D-Ribulose 5-phosphate + CO2 + NADPH + H+ (R01528, EC 1.1.1.44). Catalysed by 6-phosphogluconate dehydrogenase: gnd (AABL52_10600), gnd (AABL52_15965).
- 6-Phospho-D-gluconate <=> D-Ribulose 5-phosphate. 6-Phospho-D-gluconate + NAD+ <=> D-Ribulose 5-phosphate + CO2 + NADH + H+ (R10221, EC 1.1.1.343). Catalysed by 6-phosphogluconate dehydrogenase: gnd.
- beta-D-Glucose 6-phosphate <=> D-Glucono-1,5-lactone 6-phosphate. beta-D-Glucose 6-phosphate + NAD+ <=> D-Glucono-1,5-lactone 6-phosphate + NADH + H+ (R10907, EC 1.1.1.363). Catalysed by glucose-6-phosphate 1-dehydrogenase: zwf.
- D-Gluconic acid <=> 6-Phospho-D-gluconate. ATP + D-Gluconic acid <=> ADP + 6-Phospho-D-gluconate (R01737, EC 2.7.1.12). Catalysed by gluconokinase: gntK (AABL52_10610), gntK (AABL52_15975).
- Starch <=> D-Glucose 1-phosphate. Starch + Orthophosphate <=> Amylose + D-Glucose 1-phosphate (R02111, EC 2.4.1.1). Catalysed by glycogen phosphorylase: glgP (AABL52_03155); pullulanase: pulA (AABL52_03990), pulA (AABL52_13730).
- Starch <=> Maltose + Dextrin. Starch <=> Dextrin + Maltose (R02112, EC 3.2.1.1). Catalysed by alpha-amylase: amyS (AABL52_10205).
- Maltodextrin <=> Maltose. Maltodextrin + H2O <=> Maltose (R11262, EC 3.2.1.1). Catalysed by alpha-amylase: amyS.
- L-Homoserine <=> O-Succinyl-L-homoserine. Succinyl-CoA + L-Homoserine <=> CoA + O-Succinyl-L-homoserine (R01777, EC 2.3.1.46). Catalysed by homoserine O-succinyltransferase/O-acetyltransferase: metA (AABL52_00510).
- O-Succinyl-L-homoserine <=> Succinate + L-Cystathionine. O-Succinyl-L-homoserine + L-Cysteine <=> L-Cystathionine + Succinate (R03260, EC 2.5.1.48). Catalysed by cystathionine gamma-synthase: metI (AABL52_06160).
- Succinate <=> Succinyl-CoA. ATP + Succinate + CoA <=> ADP + Orthophosphate + Succinyl-CoA (R00405, EC 6.2.1.5). Catalysed by succinyl-CoA synthetase alpha subunit: sucD (AABL52_08325); succinyl-CoA synthetase beta subunit: sucC (AABL52_08320).
- Succinate <=> Fumarate. Quinone + Succinate <=> Hydroquinone + Fumarate (R02164, EC 1.3.5.1). Catalysed by succinate dehydrogenase flavoprotein subunit: sdhA (AABL52_04940); succinate dehydrogenase iron-sulfur subunit: sdhB (AABL52_04945).
- L-Threonine <=> 2-Oxobutanoate. L-Threonine <=> 2-Oxobutanoate + Ammonia (R00996, EC 4.3.1.19). Catalysed by threonine dehydratase: tdcB, ilvA.
- Penicillin <=> 6-Aminopenicillanate. Penicillin + H2O <=> Carboxylate + 6-Aminopenicillanate (R02170, EC 3.5.1.11). Catalysed by penicillin V amidase: AABL52_08665.
- Penicillin <=> Penicilloic acid. Penicillin + H2O <=> Penicilloic acid (R06363, EC 3.5.2.6). Catalysed by beta-lactamase class A: bla (AABL52_14910), blaIII (AABL52_22375).
- Fe-coproporphyrin III <=> Coproporphyrin III. Fe-coproporphyrin III + 2 H+ <=> Coproporphyrin III + Fe2+ (R11329, EC 4.99.1.9). Catalysed by protoporphyrin/coproporphyrin ferrochelatase: hemH.
- Aminofructose 6-phosphate <=> Iminoerythrose 4-phosphate. Aminofructose 6-phosphate + D-Ribose 5-phosphate <=> Iminoerythrose 4-phosphate + Sedoheptulose 7-phosphate (R06590, EC 2.2.1.1). Catalysed by transketolase: tkt.
- IMP <=> 1-(5'-Phosphoribosyl)-5-formamido-4-imidazolecarboxamide. IMP + H2O <=> 1-(5'-Phosphoribosyl)-5-formamido-4-imidazolecarboxamide (R01127, EC 3.5.4.10). Catalysed by phosphoribosylaminoimidazolecarboxamide formyltransferase / IMP cyclohydrolase: purH (AABL52_25330).
- Xanthosine 5'-phosphate <=> Xanthine. Xanthosine 5'-phosphate + Diphosphate <=> Xanthine + 5-Phospho-alpha-D-ribose 1-diphosphate (R02142, EC 2.4.2.8). Catalysed by hypoxanthine phosphoribosyltransferase: hpt (AABL52_03385), hpt (AABL52_26720).
- Xanthosine <=> Xanthine. Xanthosine + Orthophosphate <=> Xanthine + alpha-D-Ribose 1-phosphate (R02297, EC 2.4.2.1). Catalysed by purine-nucleoside phosphorylase: deoD (AABL52_19555).
- L-Asparagine <=> L-Aspartate. ATP + L-Aspartate + Ammonia <=> AMP + Diphosphate + L-Asparagine (R00483, EC 6.3.1.1). Catalysed by aspartate--ammonia ligase: asnA (AABL52_18120).
- L-Asparagine <=> L-Aspartate. L-Asparagine + H2O <=> L-Aspartate + Ammonia (R00485, EC 3.5.1.1). Catalysed by L-asparaginase: ansA (AABL52_19395).
- Sulfate <=> Adenylyl sulfate. ATP + Sulfate <=> Diphosphate + Adenylyl sulfate (R00529, EC 2.7.7.4). Catalysed by sulfate adenylyltransferase: sat (AABL52_19755).
- L-Asparagine <=> L-Aspartate. ATP + L-Aspartate + L-Glutamine + H2O <=> AMP + Diphosphate + L-Asparagine + L-Glutamate (R00578, EC 6.3.5.4). Catalysed by asparagine synthase (glutamine-hydrolysing): asnB (AABL52_16060), asnB (AABL52_18335), asnB (AABL52_21080).
- Ethanol <=> Acetaldehyde. Ethanol + NAD+ <=> Acetaldehyde + NADH + H+ (R00754, EC 1.1.1.1). Catalysed by acetaldehyde dehydrogenase / alcohol dehydrogenase: adhE (AABL52_05605).
- 5-Phosphoribosylamine <=> 5-Phospho-alpha-D-ribose 1-diphosphate. 5-Phosphoribosylamine + Diphosphate + L-Glutamate <=> L-Glutamine + 5-Phospho-alpha-D-ribose 1-diphosphate + H2O (R01072, EC 2.4.2.14). Catalysed by amidophosphoribosyltransferase: purF (AABL52_25345).
- L-Leucine <=> 4-Methyl-2-oxopentanoate. L-Leucine + 2-Oxoglutarate <=> 4-Methyl-2-oxopentanoate + L-Glutamate (R01090, EC 2.6.1.42). Catalysed by branched-chain amino acid aminotransferase: ilvE.
- Butanoyl-CoA <=> Crotonoyl-CoA. Butanoyl-CoA + FAD <=> FADH2 + Crotonoyl-CoA (R01175, EC 1.3.8.1). Catalysed by butyryl-CoA dehydrogenase: acdA (AABL52_00825).
- Apo-[acyl-carrier protein] <=> Acyl-carrier protein. CoA + Apo-[acyl-carrier protein] <=> Adenosine 3',5'-bisphosphate + Acyl-carrier protein (R01625, EC 2.7.8.7). Catalysed by holo-[acyl-carrier protein] synthase: acpS (AABL52_25715).
- (R,R)-Butane-2,3-diol <=> (R)-Acetoin. (R,R)-Butane-2,3-diol + NAD+ <=> (R)-Acetoin + NADH + H+ (R02946, EC 1.1.1.4). Catalysed by (R,R)-butanediol dehydrogenase / meso-butanediol dehydrogenase / diacetyl reductase: bdhA (AABL52_23680).
- (S)-2-Methylbutanoyl-CoA <=> 2-Methylbut-2-enoyl-CoA. (S)-2-Methylbutanoyl-CoA + Acceptor <=> 2-Methylbut-2-enoyl-CoA + Reduced acceptor (R03172, EC 1.3.8.1). Catalysed by butyryl-CoA dehydrogenase: acdA.
- 5'-Phosphoribosylglycinamide <=> 5'-Phosphoribosyl-N-formylglycinamide. 10-Formyltetrahydrofolate + 5'-Phosphoribosylglycinamide <=> Tetrahydrofolate + 5'-Phosphoribosyl-N-formylglycinamide (R04325, EC 2.1.2.2). Catalysed by phosphoribosylglycinamide formyltransferase 1: purN (AABL52_25335).
- 5'-Phosphoribosyl-N-formylglycinamide <=> 2-(Formamido)-N1-(5'-phosphoribosyl)acetamidine. ATP + 5'-Phosphoribosyl-N-formylglycinamide + L-Glutamine + H2O <=> ADP + Orthophosphate + 2-(Formamido)-N1-(5'-phosphoribosyl)acetamidine + L-Glutamate (R04463, EC 6.3.5.3). Catalysed by phosphoribosylformylglycinamidine synthase subunit PurS: purS (AABL52_25360); phosphoribosylformylglycinamidine synthase subunit PurQ / glutaminase: purQ; phosphoribosylformylglycinamidine synthase subunit PurL: purL (AABL52_25350).
- 2-(Formamido)-N1-(5'-phosphoribosyl)acetamidine <=> Aminoimidazole ribotide. ATP + 2-(Formamido)-N1-(5'-phosphoribosyl)acetamidine <=> ADP + Orthophosphate + Aminoimidazole ribotide (R04208, EC 6.3.3.1). Catalysed by phosphoribosylformylglycinamidine cyclo-ligase: purM (AABL52_25340).
- Aminoimidazole ribotide <=> 5-Carboxyamino-1-(5-phospho-D-ribosyl)imidazole. ATP + Aminoimidazole ribotide + HCO3- <=> ADP + Orthophosphate + 5-Carboxyamino-1-(5-phospho-D-ribosyl)imidazole (R07404, EC 6.3.4.18). Catalysed by 5-(carboxyamino)imidazole ribonucleotide synthase: purK (AABL52_25375).
- 1-(5-Phospho-D-ribosyl)-5-amino-4-imidazolecarboxylate <=> 1-(5'-Phosphoribosyl)-5-amino-4-(N-succinocarboxamide)-imidazole. ATP + 1-(5-Phospho-D-ribosyl)-5-amino-4-imidazolecarboxylate + L-Aspartate <=> ADP + Orthophosphate + 1-(5'-Phosphoribosyl)-5-amino-4-(N-succinocarboxamide)-imidazole (R04591, EC 6.3.2.6). Catalysed by phosphoribosylaminoimidazole-succinocarboxamide synthase: purC (AABL52_25365).
- 1-(5'-Phosphoribosyl)-5-amino-4-(N-succinocarboxamide)-imidazole <=> 1-(5'-Phosphoribosyl)-5-amino-4-imidazolecarboxamide. 1-(5'-Phosphoribosyl)-5-amino-4-(N-succinocarboxamide)-imidazole <=> Fumarate + 1-(5'-Phosphoribosyl)-5-amino-4-imidazolecarboxamide (R04559, EC 4.3.2.2). Catalysed by adenylosuccinate lyase: purB (AABL52_25370).
- 1-(5'-Phosphoribosyl)-5-amino-4-imidazolecarboxamide <=> 1-(5'-Phosphoribosyl)-5-formamido-4-imidazolecarboxamide. 10-Formyltetrahydrofolate + 1-(5'-Phosphoribosyl)-5-amino-4-imidazolecarboxamide <=> Tetrahydrofolate + 1-(5'-Phosphoribosyl)-5-formamido-4-imidazolecarboxamide (R04560, EC 2.1.2.3). Catalysed by phosphoribosylaminoimidazolecarboxamide formyltransferase / IMP cyclohydrolase: purH.
- meso-2,3-Butanediol <=> (S)-Acetoin. meso-2,3-Butanediol + NAD+ <=> (S)-Acetoin + NADH + H+ (R10504, EC 1.1.1.-). Catalysed by (R,R)-butanediol dehydrogenase / meso-butanediol dehydrogenase / diacetyl reductase: bdhA.
- UDP-glucose <=> D-Glucose 1-phosphate. UTP + D-Glucose 1-phosphate <=> Diphosphate + UDP-glucose (R00289, EC 2.7.7.9). Catalysed by UTP--glucose-1-phosphate uridylyltransferase: bpsC (AABL52_01175), galU (AABL52_02860), galU (AABL52_14000).
- (S)-3-Methyl-2-oxopentanoic acid + Enzyme N6-(lipoyl)lysine <=> [Dihydrolipoyllysine-residue (2-methylpropanoyl)transferase] S-(2-methylbutanoyl)dihydrolipoyllysine + CO2 (R04225, EC 1.2.4.4). Catalysed by 2-oxoisovalerate dehydrogenase E1 component subunit alpha: bfmBAA (AABL52_06640); 2-oxoisovalerate dehydrogenase E1 component subunit beta: bfmBAB (AABL52_06645).
- Enzyme N6-(dihydrolipoyl)lysine + NAD+ <=> Enzyme N6-(lipoyl)lysine + NADH + H+ (R07618, EC 1.8.1.4). Catalysed by dihydrolipoyl dehydrogenase: lpdA.

Other genes on the map:
- plsX (AABL52_08235): phosphate acyltransferase [K03621; EC 2.3.1.274]
- asbD (AABL52_17215): aryl carrier protein AsbD [K24111]

Modules complete in this genome:
- Lysine biosynthesis, DAP aminotransferase pathway, aspartate => lysine (M00527)
- Valine/isoleucine biosynthesis, pyruvate => valine / 2-oxobutanoate => isoleucine (M00019)
- Cysteine biosynthesis, serine => cysteine (M00021)
- Shikimate pathway, phosphoenolpyruvate + erythrose-4P => chorismate (M00022)
- Tryptophan biosynthesis, chorismate => tryptophan (M00023)
- Histidine biosynthesis, PRPP => histidine (M00026)
- Glyoxylate cycle (M00012)
- Menaquinone biosynthesis, chorismate (+ polyprenyl-PP) => menaquinol (M00116)
- Pantothenate biosynthesis, valine/L-aspartate => pantothenate (M00119)
- C5 isoprenoid biosynthesis, non-mevalonate pathway (M00096)
- Leucine biosynthesis, 2-oxoisovalerate => 2-oxoisocaproate (M00432)
- dTDP-L-Rha biosynthesis, Glc-1P => dTDP-L-Rha (M00793)
- Petrobactin biosynthesis, spermidine => petrobactin (M01060)
